L-ornithine biosynthesis I in an organism or community that the file does not name
Subsystem of B_thetaiotaomicron_VPI5482 (cumbof/muODE), a genome-scale metabolic model of an organism or community that the file does not name. It holds 4 reactions and 4 genes.

1. N2-Acetyl-L-ornithine:2-oxoglutarate aminotransferase, EC 2.6.1.11
   2-Oxoglutarate + N-Acetylornithine ⇌ L-Glutamate + 2-Acetamido-5-oxopentanoate  (cytosol)
   Genes: NC_004663_1_3859

2. Acetyl-CoA:L-glutamate N-acetyltransferase, EC 2.3.1.1
   L-Glutamate + Acetyl-CoA → H+ + CoA + N-Acetyl-L-glutamate  (cytosol)
   Genes: NC_004663_1_3826

3. ATP:N-acetyl-L-glutamate 5-phosphotransferase, EC 2.7.2.8
   ATP + N-Acetyl-L-glutamate ⇌ ADP + n-acetylglutamyl-phosphate  (cytosol)
   Genes: NC_004663_1_3481

4. N-acetyl-L-glutamate-5-semialdehyde:NADP+ 5-oxidoreductase (phosphrylating), EC 1.2.1.38
   Phosphate + NADP + 2-Acetamido-5-oxopentanoate ⇌ H+ + NADPH + n-acetylglutamyl-phosphate  (cytosol)
   Genes: NC_004663_1_3860